A KEGG organism pathway
Organism: Mycobacterium tuberculosis RGTB423 (Prokaryotes > Bacteria > Actinomycetota > Mycobacterium)
Projected from a reference pathway through KEGG orthologs, so not all of it need apply to this organism.
Only part of this genome's gene assignments is listed here.

Reactions:
- Daidzin => Daidzein. Daidzin + H2O <=> Daidzein + beta-D-Glucose (R13051, EC 3.2.1.21). Catalysed by beta-glucosidase: MRGA423_01195.
- Genistin => Genistein. Genistin + H2O <=> Genistein + beta-D-Glucose (R13052, EC 3.2.1.21). Catalysed by beta-glucosidase: MRGA423_01195.
- Isoquercitrin => Quercetin. Isoquercitrin + H2O <=> Quercetin + beta-D-Glucose (R13065, EC 3.2.1.21). Catalysed by beta-glucosidase: MRGA423_01195.
- Naringenin 7-O-beta-D-glucoside => Naringenin. Naringenin 7-O-beta-D-glucoside + H2O <=> Naringenin + beta-D-Glucose (R13081, EC 3.2.1.21). Catalysed by beta-glucosidase: MRGA423_01195.

This pathway is Degradation of flavonoids - Mycobacterium tuberculosis RGTB423.
KEGG pathway mti00946
Class: Metabolism > Biosynthesis of other secondary metabolites
